Glycolysis / Gluconeogenesis in Streptococcus suis D9
Subsystem of Path2Models BMID000000142756, a genome-scale metabolic model of Streptococcus suis D9. It holds 41 reactions and 40 genes.
The model assigns no subsystems; reactions are grouped by the KEGG pathway of their KEGG reaction, so a group may be only a fragment of its pathway. Arrows are two-way because the pipeline did not curate directions.

reaction | equation | compartment | EC | gene rule | PMID
D-fructose-1,6-bisphosphate D-glyceraldehyde-3-phosphate-lyase (glycerone-phosphate-forming) | D-fructofuranose 1,6-bisphosphate(4-) <-> D-glyceraldehyde 3-phosphate + glycerone phosphate | intracellular | 4.1.2.13 | SSUD9_0366 | -
D-glyceraldehyde-3-phosphate:NAD+ oxidoreductase (phosphorylating) | H(+) + NADH(2-) + 3-phosphonato-D-glyceroyl phosphate(4-) <-> D-glyceraldehyde 3-phosphate + NAD(+) + phosphate | intracellular | 1.2.1.12, 1.2.1.13, 1.2.1.59 | SSUD9_0161 | -
D-glyceraldehyde-3-phosphate aldose-ketose-isomerase | glycerone phosphate <-> D-glyceraldehyde 3-phosphate | intracellular | 5.3.1.1 | SSUD9_0557 | -
D-glyceraldehyde-3-phosphate:NADP+ oxidoreductase (phosphorylating) | H(+) + 3-phosphonato-D-glyceroyl phosphate(4-) + NADPH <-> NADP(+) + D-glyceraldehyde 3-phosphate + phosphate | intracellular | 1.2.1.13, 1.2.1.59 | SSUD9_0161 | -
Ethanol:NADP+ oxidoreductase | H(+) + NADPH + acetaldehyde <-> ethanol + NADP(+) | intracellular | 1.1.1.1, 1.1.1.184, 1.1.1.191, 1.1.1.2, 1.1.1.21, 1.1.1.215, 1.1.1.263, 1.1.1.265, 1.1.1.283, 1.1.1.71, 1.1.1.72, 1.1.1.79, 1.1.1.91 | SSUD9_0305 or SSUD9_0306 | -
ethanol:NAD+ oxidoreductase | H(+) + NADH(2-) + acetaldehyde <-> ethanol + NAD(+) | intracellular | 1.1.1.1, 1.1.1.6, 1.1.1.71, 1.1.1.78 | SSUD9_0305 or SSUD9_0306 | -
ethanol:cytochrome c oxidoreductase | 2 H(+) + 2 ferrocytochrome c + acetaldehyde <-> 2 ferricytochrome c + ethanol | intracellular | 1.1.2.8 | SSUD9_0305 or SSUD9_0306 | -
ethanol:cytochrome c oxidoreductase | 2 H(+) + 2 a reduced cytochrome cL + acetaldehyde <-> ethanol + 2 Cytochrome cL | intracellular | 1.1.2.7 | SSUD9_0305 or SSUD9_0306 | -
(S)-Lactate:NAD+ oxidoreductase | H(+) + NADH(2-) + pyruvate <-> (S)-lactate + NAD(+) | intracellular | 1.1.1.27 | SSUD9_1250 | -
enzyme N6-(dihydrolipoyl)lysine:NAD+ oxidoreductase | H(+) + NADH(2-) + Enzyme N6-(lipoyl)lysine <-> dihydrolipoylprotein + NAD(+) | intracellular | 1.8.1.4 | SSUD9_1863 or SSUD9_1864 or SSUD9_1865 or SSUD9_1866 | -
acetyl-CoA:enzyme N6-(dihydrolipoyl)lysine S-acetyltransferase | dihydrolipoylprotein + acetyl-CoA(4-) <-> CoA + [Dihydrolipoyllysine-residue acetyltransferase] S-acetyldihydrolipoyllysine | intracellular | 2.3.1.12 | SSUD9_1864 or SSUD9_1863 or SSUD9_1865 or SSUD9_1866 | -
R03270 | H(+) + [Dihydrolipoyllysine-residue acetyltransferase] S-acetyldihydrolipoyllysine + Thiamine diphosphate <-> 2-Hydroxyethyl-ThPP + Enzyme N6-(lipoyl)lysine | intracellular | 1.2.4.1 | SSUD9_1865 or SSUD9_1866 or SSUD9_1863 or SSUD9_1864 | -
pyruvate:thiamin diphosphate acetaldehydetransferase (decarboxylating) | H(+) + H(+) + pyruvate + Thiamine diphosphate <-> CO(2) + 2-Hydroxyethyl-ThPP | intracellular | 1.2.4.1, 2.2.1.6, 4.1.1.1 | SSUD9_1865 or SSUD9_1866 or SSUD9_1913 or SSUD9_1914 or SSUD9_1863 or SSUD9_1864 | -
pyruvate:ferredoxin 2-oxidoreductase (CoA-acetylating) | H(+) + CO(2) + reduced ferredoxin + acetyl-CoA(4-) <-> CoA + oxidized ferredoxin + pyruvate | intracellular | 1.2.7.-, 1.2.7.1 | SSUD9_0205 or SSUD9_0881 or SSUD9_1863 or SSUD9_1864 or SSUD9_1865 or SSUD9_1866 | -
ATP:pyruvate 2-O-phosphotransferase | pyruvate + ATP <-> H(+) + ADP + phosphoenolpyruvate | intracellular | 2.7.1.40 | SSUD9_1429 or SSUD9_0988 | -
2-phospho-D-glycerate hydro-lyase (phosphoenolpyruvate-forming) | H2O + phosphoenolpyruvate <-> 2-phospho-D-glycerate | intracellular | 4.2.1.11 | SSUD9_1510 | -
2-Phospho-D-glycerate 2,3-phosphomutase | 3-phospho-D-glycerate <-> 2-phospho-D-glycerate | intracellular | 5.4.2.1, 5.4.2.4 | SSUD9_0327 or SSUD9_0545 or SSUD9_1648 or SSUD9_1841 or SSUD9_1842 | -
ATP:oxaloacetate carboxy-lyase (transphosphorylating;phosphoenolpyruvate-forming) | CO(2) + ADP + phosphoenolpyruvate <-> ATP + oxaloacetate | intracellular | 4.1.1.49 | SSUD9_0553 | -
GTP:oxaloacetate carboxy-lyase (adding GTP;phosphoenolpyruvate-forming) | H(+) + oxaloacetate + GTP <-> CO(2) + GDP(2-) + phosphoenolpyruvate | intracellular | 4.1.1.32 | SSUD9_0553 | -
ITP:oxaloacetate carboxy-lyase (adding ITP; phosphoenolpyruvate-forming) | H(+) + CO(2) + phosphoenolpyruvate + IDP <-> ITP(3-) + oxaloacetate | intracellular | 4.1.1.32, 4.1.1.49 | SSUD9_0553 | -
ATP:D-fructose-6-phosphate 1-phosphotransferase | H(+) + D-fructofuranose 1,6-bisphosphate(4-) + ADP <-> ATP + beta-D-fructofuranose 6-phosphate(2-) | intracellular | 2.7.1.11 | SSUD9_1430 | -
alpha-D-Glucose 6-phosphate ketol-isomerase | beta-D-fructofuranose 6-phosphate(2-) <-> alpha-D-glucose 6-phosphate(2-) | intracellular | 5.3.1.9 | SSUD9_2069 | -
Protein-N(pai)-phosphohistidine:sugar N(pai)-phosphotransferase | 2 H(+) + alpha-D-glucose 6-phosphate(2-) + Protein histidine <-> D-glucopyranose + Protein N(pi)-phospho-L-histidine | intracellular | 2.7.1.69 | SSUD9_0415 or SSUD9_0583 | -
Protein-N(pai)-phosphohistidine:sugar N(pai)-phosphotransferase | 2 H(+) + arbutin 6-phosphate + Protein histidine <-> hydroquinone O-beta-D-glucopyranoside + Protein N(pi)-phospho-L-histidine | intracellular | 2.7.1.69 | SSUD9_0415 | -
Protein-N(pai)-phosphohistidine:sugar N(pai)-phosphotransferase | 2 H(+) + salicin-6-phosphate + Protein histidine <-> salicin + Protein N(pi)-phospho-L-histidine | intracellular | 2.7.1.69 | SSUD9_0415 | -
alpha-D-Glucose 1-phosphate 1,6-phosphomutase | alpha-D-glucose 6-phosphate(2-) <-> alpha-D-glucose 1-phosphate(2-) | intracellular | 5.4.2.10, 5.4.2.2, 5.4.2.5, 5.4.2.6, 5.4.2.8 | SSUD9_0860 | -
alpha-D-Glucose 6-phosphate ketol-isomerase | alpha-D-glucose 6-phosphate(2-) <-> beta-D-glucose 6-phosphate(2-) | intracellular | 5.1.3.15, 5.3.1.9 | SSUD9_2069 | -
D-glucose-6-phosphate aldose-ketose-isomerase | beta-D-fructofuranose 6-phosphate(2-) <-> beta-D-glucose 6-phosphate(2-) | intracellular | 5.3.1.9 | SSUD9_2069 | -
ATP:beta-D-glucose 6-phosphotransferase | H(+) + beta-D-glucose 6-phosphate(2-) + ADP <-> beta-D-glucose + ATP | intracellular | 2.7.1.1, 2.7.1.2 | SSUD9_0980 | -
D-glucose 1-epimerase | beta-D-glucose <-> alpha-D-glucose | intracellular | 5.1.3.3 | SSUD9_0473 | -
ATP:alpha-D-glucose 6-phosphotransferase | H(+) + alpha-D-glucose 6-phosphate(2-) + ADP <-> ATP + alpha-D-glucose | intracellular | 2.7.1.1, 2.7.1.2 | SSUD9_0980 | -
alpha-D-Glucose 6-phosphate phosphohydrolase | H2O + alpha-D-glucose 6-phosphate(2-) <-> phosphate + alpha-D-glucose | intracellular | 3.1.3.9 | SSUD9_0980 | -
Polyphosphate:D-glucose 6-phosphotransferase | an oligophosphate + alpha-D-glucose <-> an oligophosphate + alpha-D-glucose 6-phosphate(2-) | intracellular | 2.7.1.63 | SSUD9_0980 | -
Polyphosphate:D-glucose 6-phosphotransferase | beta-D-glucose + an oligophosphate <-> an oligophosphate + beta-D-glucose 6-phosphate(2-) | intracellular | 2.7.1.63 | SSUD9_0980 | -
Arbutin 6-phosphate glucohydrolase | H2O + arbutin 6-phosphate <-> hydroquinone + beta-D-glucose 6-phosphate(2-) | intracellular | 3.2.1.86 | SSUD9_0187 or SSUD9_1498 or SSUD9_1607 or SSUD9_1840 or SSUD9_1843 or SSUD9_1853 or SSUD9_1855 or SSUD9_2094 or SSUD9_2095 | -
Salicin 6-phosphate glucohydrolase | H2O + salicin-6-phosphate <-> salicyl alcohol + beta-D-glucose 6-phosphate(2-) | intracellular | 3.2.1.86 | SSUD9_0187 or SSUD9_1498 or SSUD9_1607 or SSUD9_1840 or SSUD9_1843 or SSUD9_1853 or SSUD9_1855 or SSUD9_2094 or SSUD9_2095 | -
ADP:D-glucose 6-phosphotransferase | H(+) + AMP + beta-D-glucose 6-phosphate(2-) <-> beta-D-glucose + ADP | intracellular | 2.7.1.147 | SSUD9_0980 | -
ADP:D-glucose 6-phosphotransferase | H(+) + AMP + alpha-D-glucose 6-phosphate(2-) <-> ADP + alpha-D-glucose | intracellular | 2.7.1.147 | SSUD9_0980 | -
D-Fructose-1,6-bisphosphate 1-phosphohydrolase | H2O + D-fructofuranose 1,6-bisphosphate(4-) <-> beta-D-fructofuranose 6-phosphate(2-) + phosphate | intracellular | 3.1.3.11 | SSUD9_1430 | -
ADP:D-fructose-6-phosphate 1-phosphotransferase | H(+) + AMP + D-fructofuranose 1,6-bisphosphate(4-) <-> ADP + beta-D-fructofuranose 6-phosphate(2-) | intracellular | 2.7.1.146 | SSUD9_1430 | -
ATP:3-phospho-D-glycerate 1-phosphotransferase | 3-phosphonato-D-glyceroyl phosphate(4-) + ADP <-> 3-phospho-D-glycerate + ATP | intracellular | 2.7.2.3 | SSUD9_0163 | -